One subsystem of Lactobacillus fermentum strain NCDC 400 (Tjmoutinho/Lactobacillus), a genome-scale metabolic model of Limosilactobacillus fermentum: 6 reactions and 4 genes.
The model file names no subsystems; reactions are grouped by the subsystem or pathway that their identifiers have in BiGG, VMH, KEGG or MetaCyc, so a group may be only a fragment of its pathway.

- NAD + 2-methyl-3-hydroxy-butyryl-CoA <=> NADH + H+ + 2-Methylacetoacetyl-CoA in the cytosol. (2S,3S)-3-hydroxy-2-methylbutanoyl-CoA:NAD+ oxidoreductase (EC 1.1.1.178, 1.1.1.35), encoded by 1613_._168_._peg_._466 or 1613_._168_._peg_._466.
- Acetyl-CoA + Propionyl-CoA <=> CoA + 2-Methylacetoacetyl-CoA in the cytosol. acetyl-CoA:propanoyl-CoA 2-C-acetyltransferase (EC 2.3.1.16, 2.3.1.9), encoded by 1613_._168_._peg_._476.
- 2-Oxoglutarate + L-Isoleucine <=> L-Glutamate + 3MOP in the cytosol. L-Isoleucine:2-oxoglutarate aminotransferase (EC 2.6.1.42), encoded by 1613_._168_._peg_._1160 or 1613_._168_._peg_._81.
- 2-Oxoglutarate + L-Valine <=> L-Glutamate + 3-Methyl-2-oxobutanoate in the cytosol. L-Valine:2-oxoglutarate aminotransferase (EC 2.6.1.42, 2.6.1.6), encoded by 1613_._168_._peg_._1160 or 1613_._168_._peg_._81.
- 2-Oxoglutarate + L-Leucine <=> L-Glutamate + 4MOP in the cytosol. L-Leucine:2-oxoglutarate aminotransferase (EC 2.6.1.42, 2.6.1.6, 2.6.1.67), encoded by 1613_._168_._peg_._1160 or 1613_._168_._peg_._81.
- 2-methyl-3-hydroxy-butyryl-CoA => H2O + Tiglyl-CoA in the cytosol. (2S,3S)-3-Hydroxy-2-methylbutanoyl-CoA hydro-liase (EC 4.2.1.17), no gene assigned.

Subsystem: Valine, leucine and isoleucine degradation